Transport, Inner Membrane in Helicobacter pylori 26695
Subsystem of EMBL GEMs Helicobacter pylori 26695, a genome-scale metabolic model of Helicobacter pylori 26695. It holds 77 reactions and 15 genes.
The model file names no subsystems; reactions are grouped by the subsystem or pathway that their identifiers have in BiGG, VMH, KEGG or MetaCyc, so a group may be only a fragment of its pathway.

reaction | equation | compartment | EC | gene rule | PMID
12DGR140tipp: 1,2 diacylglycerol transport via flipping (periplasm to cytoplasm, n-C14:0) | 1,2-Diacyl-sn-glycerol (ditetradecanoyl, n-C14:0) [periplasm] => 1,2-Diacyl-sn-glycerol (ditetradecanoyl, n-C14:0) [cytosol] | several | - | - | -
12DGR141tipp: 1,2 diacylglycerol transport via flipping (periplasm to cytoplasm, n-C14:1) | 1,2-Diacyl-sn-glycerol (ditetradec-7-enoyl, n-C14:1) [periplasm] => 1,2-Diacyl-sn-glycerol (ditetradec-7-enoyl, n-C14:1) [cytosol] | several | - | - | -
2AGPA120tipp: 2-Acyl-sn-glycero-3-phosphatidate (n-C12:0) transporter via facilitated diffusion (periplasm) | 2-dodecanoyl-sn-glycerol 3-phosphate [periplasm] => 2-dodecanoyl-sn-glycerol 3-phosphate [cytosol] | several | - | - | -
2AGPA160tipp: 2-Acyl-sn-glycero-3-phosphatidate (n-C16:0) transporter via facilitated diffusion (periplasm) | 2-hexadecanoyl-sn-glycerol 3-phosphate [periplasm] => 2-hexadecanoyl-sn-glycerol 3-phosphate [cytosol] | several | - | - | -
2AGPA180tipp: 2-Acyl-sn-glycero-3-phosphatidate (n-C18:0) transporter via facilitated diffusion (periplasm) | 2-octadecanoyl-sn-glycerol 3-phosphate [periplasm] => 2-octadecanoyl-sn-glycerol 3-phosphate [cytosol] | several | - | - | -
2AGPE120tipp: 2-Acyl-sn-glycero-3-phosphoethanolamine (n-C12:0) transporter via facilitated diffusion (periplasm) | 2-Acyl-sn-glycero-3-phosphoethanolamine (n-C12:0) [periplasm] => 2-Acyl-sn-glycero-3-phosphoethanolamine (n-C12:0) [cytosol] | several | - | - | -
2AGPE140tipp: 2-Acyl-sn-glycero-3-phosphoethanolamine (n-C14:0) transporter via facilitated diffusion (periplasm) | 2-Acyl-sn-glycero-3-phosphoethanolamine (n-C14:0) [periplasm] => 2-Acyl-sn-glycero-3-phosphoethanolamine (n-C14:0) [cytosol] | several | - | - | -
2AGPE160tipp: 2-Acyl-sn-glycero-3-phosphoethanolamine (n-C16:0) transporter via facilitated diffusion (periplasm) | 2-Acyl-sn-glycero-3-phosphoethanolamine (n-C16:0) [periplasm] => 2-Acyl-sn-glycero-3-phosphoethanolamine (n-C16:0) [cytosol] | several | - | - | -
2AGPE161tipp: 2-Acyl-sn-glycero-3-phosphoethanolamine (n-C16:1) transporter via facilitated diffusion (periplasm) | 2-Acyl-sn-glycero-3-phosphoethanolamine (n-C16:1) [periplasm] => 2-Acyl-sn-glycero-3-phosphoethanolamine (n-C16:1) [cytosol] | several | - | - | -
2AGPE180tipp: 2-Acyl-sn-glycero-3-phosphoethanolamine (n-C18:0) transporter via facilitated diffusion (periplasm) | 2-Acyl-sn-glycero-3-phosphoethanolamine (n-C18:0) [periplasm] => 2-Acyl-sn-glycero-3-phosphoethanolamine (n-C18:0) [cytosol] | several | - | - | -
2AGPE181tipp: 2-Acyl-sn-glycero-3-phosphoethanolamine (n-C18:1) transporter via facilitated diffusion (periplasm) | 2-Acyl-sn-glycero-3-phosphoethanolamine (n-C18:1) [periplasm] => 2-Acyl-sn-glycero-3-phosphoethanolamine (n-C18:1) [cytosol] | several | - | - | -
2AGPG120tipp: 2-Acyl-sn-glycero-3-phosphoglycerol (n-C12:0) transporter via facilitated diffusion (periplasm) | 2-Acyl-sn-glycero-3-phosphoglycerol (n-C12:0) [periplasm] => 2-Acyl-sn-glycero-3-phosphoglycerol (n-C12:0) [cytosol] | several | - | - | -
2AGPG140tipp: 2-Acyl-sn-glycero-3-phosphoglycerol (n-C14:0) transporter via facilitated diffusion (periplasm) | 2-Acyl-sn-glycero-3-phosphoglycerol (n-C14:0) [periplasm] => 2-Acyl-sn-glycero-3-phosphoglycerol (n-C14:0) [cytosol] | several | - | - | -
2AGPG141tipp: 2-Acyl-sn-glycero-3-phosphoglycerol (n-C14:1) transporter via facilitated diffusion (periplasm) | 2-Acyl-sn-glycero-3-phosphoglycerol (n-C14:1) [periplasm] => 2-Acyl-sn-glycero-3-phosphoglycerol (n-C14:1) [cytosol] | several | - | - | -
2AGPG160tipp: 2-Acyl-sn-glycero-3-phosphoglycerol (n-C16:0) transporter via facilitated diffusion (periplasm) | 2-Acyl-sn-glycero-3-phosphoglycerol (n-C16:0) [periplasm] => 2-Acyl-sn-glycero-3-phosphoglycerol (n-C16:0) [cytosol] | several | - | - | -
2AGPG161tipp: 2-Acyl-sn-glycero-3-phosphoglycerol (n-C16:1) transporter via facilitated diffusion (periplasm) | 2-Acyl-sn-glycero-3-phosphoglycerol (n-C16:1) [periplasm] => 2-Acyl-sn-glycero-3-phosphoglycerol (n-C16:1) [cytosol] | several | - | - | -
2AGPG180tipp: 2-Acyl-sn-glycero-3-phosphoglycerol (n-C18:0) transporter via facilitated diffusion (periplasm) | 2-Acyl-sn-glycero-3-phosphoglycerol (n-C18:0) [periplasm] => 2-Acyl-sn-glycero-3-phosphoglycerol (n-C18:0) [cytosol] | several | - | - | -
2AGPG181tipp: 2-Acyl-sn-glycero-3-phosphoglycerol (n-C18:1) transporter via facilitated diffusion (periplasm) | 2-Acyl-sn-glycero-3-phosphoglycerol (n-C18:1) [periplasm] => 2-Acyl-sn-glycero-3-phosphoglycerol (n-C18:1) [cytosol] | several | - | - | -
2OBUTt2ipp: 2-oxobutanoate transport out via proton symport (periplasm) | 2-Oxobutanoate [cytosol] + H+ [cytosol] => H+ [periplasm] + 2-Oxobutanoate [periplasm] | several | - | - | -
ACACt2pp: Acetoacetate transport via proton symport  (periplasm) | Acetoacetate [periplasm] + H+ [periplasm] <=> Acetoacetate [cytosol] + H+ [cytosol] | several | - | NP_207487.1 | -
ADEt2rpp: Adenine transport via proton symport (reversible) (periplasm) | Adenine [periplasm] + H+ [periplasm] <=> Adenine [cytosol] + H+ [cytosol] | several | - | NP_207966.1 | -
ALAALAabcpp: D-alanyl-D-alanine (DalaDala) transport via ABC system (periplasm) | ATP [cytosol] + H2O [cytosol] + D-Alanyl-D-alanine [periplasm] => ADP [cytosol] + D-Alanyl-D-alanine [cytosol] + H+ [cytosol] + Phosphate [cytosol] | several | - | NP_207096.1 and NP_207097.1 and NP_207098.1 and NP_207099.1 and NP_207100.1 | -
ARGt3pp: L-arginine transport out via proton antiport (cytoplasm to periplasm) | L-Arginine [cytosol] + H+ [periplasm] => H+ [cytosol] + L-Arginine [periplasm] | several | - | NP_207512.1 | -
BUTt2rpp: Butyrate transport via proton symport, reversible (periplasm) | Butyrate (n-C4:0) [periplasm] + H+ [periplasm] <=> Butyrate (n-C4:0) [cytosol] + H+ [cytosol] | several | - | NP_207487.1 | -
CA2abcpp: Calcium transport via ABC system (periplasm) | ATP [cytosol] + H2O [cytosol] + Calcium [periplasm] => ADP [cytosol] + Calcium [cytosol] + H+ [cytosol] + Phosphate [cytosol] | several | 3.6.3.8 | - | -
CGLYabcpp: L-Cysteinylglycine (Cys-Gly) transport via ABC system (periplasm) | ATP [cytosol] + H2O [cytosol] + Cys-Gly [periplasm] => ADP [cytosol] + Cys-Gly [cytosol] + H+ [cytosol] + Phosphate [cytosol] | several | - | NP_207096.1 and NP_207097.1 and NP_207098.1 and NP_207099.1 and NP_207100.1 | -
CO2tpp: CO2 transporter via diffusion (periplasm) | CO2 [periplasm] <=> CO2 [cytosol] | several | - | none (spontaneous) | -
CYTDt2pp: Cytidine transport in via proton symport (periplasm) | Cytidine [periplasm] + H+ [periplasm] <=> Cytidine [cytosol] + H+ [cytosol] | several | - | - | -
DALAt2pp: D-alanine transport in via proton symport (periplasm) | D-Alanine [periplasm] + H+ [periplasm] => D-Alanine [cytosol] + H+ [cytosol] | several | - | - | -
ETOHtrpp: Ethanol reversible transport via diffusion (periplasm) | Ethanol [periplasm] <=> Ethanol [cytosol] | several | - | none (spontaneous) | -
FEENTER2tpp: Enterochelin transport2 via ABC system periplasm | ATP [cytosol] + Enterochelin [cytosol] + H2O [cytosol] => ADP [cytosol] + H+ [cytosol] + Phosphate [cytosol] + Enterochelin [periplasm] | several | - | NP_207998.1 | -
FOAMtrpp: Formamide transport | Formamide [cytosol] <=> Formamide [periplasm] | several | - | - | -
GLYCtpp: Glycerol transport via channel (periplasm) | Glycerol [cytosol] <=> Glycerol [periplasm] | several | - | none (spontaneous) | -
GUAt2pp: Guanine transport in via proton symport (periplasm) | Guanine [periplasm] + H+ [periplasm] => Guanine [cytosol] + H+ [cytosol] | several | - | NP_207966.1 | -
H2Otpp: H2O transport via diffusion (periplasm) | H2O [periplasm] <=> H2O [cytosol] | several | - | none (spontaneous) | -
HEXt2rpp: Hexanoate transport via proton symport, reversible (periplasm) | H+ [periplasm] + Hexanoate (n-C6:0) [periplasm] <=> H+ [cytosol] + Hexanoate (n-C6:0) [cytosol] | several | - | NP_207487.1 | -
HXANt2pp: Hypoxanthine transport in via proton symport (periplasm) | H+ [periplasm] + Hypoxanthine [periplasm] => H+ [cytosol] + Hypoxanthine [cytosol] | several | - | NP_207966.1 | -
K2L4Aabcpp: KDO(2)-lipid IV A transport via ABC system (periplasm) | ATP [cytosol] + H2O [cytosol] + KDO(2)-lipid IV(A) [cytosol] => ADP [cytosol] + H+ [cytosol] + Phosphate [cytosol] + KDO(2)-lipid IV(A) [periplasm] | several | - | NP_207873.1 | -
LYSt3pp: L-lysine transport out via proton antiport (cytoplasm to periplasm) | L-Lysine [cytosol] + H+ [periplasm] => H+ [cytosol] + L-Lysine [periplasm] | several | - | NP_207512.1 | -
MEOHtrpp: Methanol reversible transport via diffusion (periplasm) | Methanol [periplasm] <=> Methanol [cytosol] | several | - | none (spontaneous) | -
MNt2pp: Manganese (Mn+2) transport in via proton symport (periplasm) | H+ [periplasm] + Mn2+ [periplasm] => H+ [cytosol] + Mn2+ [cytosol] | several | - | - | -
NI2t4pp: Nickel transport out via antiport (periplasm) | Nickel [cytosol] + H+ [periplasm] + Potassium [periplasm] => H+ [cytosol] + Potassium [cytosol] + Nickel [periplasm] | several | - | - | -
NO3t2pp: Nitrate transport in via proton symport (periplasm) | H+ [periplasm] + Nitrate [periplasm] => H+ [cytosol] + Nitrate [cytosol] | several | - | - | -
PA120abcpp: Phosphatidate transport via ABC system (n-C12:0, periplasm) | ATP [cytosol] + H2O [cytosol] + 1,2-didodecanoyl-sn-glycerol 3-phosphate [cytosol] => ADP [cytosol] + H+ [cytosol] + Phosphate [cytosol] + 1,2-didodecanoyl-sn-glycerol 3-phosphate [periplasm] | several | - | NP_207873.1 | -
PA140abcpp: Phosphatidate transport via ABC system (n-C14:0, periplasm) | ATP [cytosol] + H2O [cytosol] + 1,2-ditetradecanoyl-sn-glycerol 3-phosphate [cytosol] => ADP [cytosol] + H+ [cytosol] + Phosphate [cytosol] + 1,2-ditetradecanoyl-sn-glycerol 3-phosphate [periplasm] | several | - | NP_207873.1 | -
PA141abcpp: Phosphatidate transport via ABC system (n-C14:1, periplasm) | ATP [cytosol] + H2O [cytosol] + 1,2-ditetradec-7-enoyl-sn-glycerol 3-phosphate [cytosol] => ADP [cytosol] + H+ [cytosol] + Phosphate [cytosol] + 1,2-ditetradec-7-enoyl-sn-glycerol 3-phosphate [periplasm] | several | - | NP_207873.1 | -
PA160abcpp: Phosphatidate transport via ABC system (n-C16:0, periplasm) | ATP [cytosol] + H2O [cytosol] + 1,2-dihexadecanoyl-sn-glycerol 3-phosphate [cytosol] => ADP [cytosol] + H+ [cytosol] + Phosphate [cytosol] + 1,2-dihexadecanoyl-sn-glycerol 3-phosphate [periplasm] | several | - | NP_207873.1 | -
PA180abcpp: Phosphatidate transport via ABC system (n-C18:0, periplasm) | ATP [cytosol] + H2O [cytosol] + 1,2-dioctadecanoyl-sn-glycerol 3-phosphate [cytosol] => ADP [cytosol] + H+ [cytosol] + Phosphate [cytosol] + 1,2-dioctadecanoyl-sn-glycerol 3-phosphate [periplasm] | several | - | NP_207873.1 | -
PE120abcpp: Phosphatidylethanolamine transport via ABC system (n-C12:0, periplasm) | ATP [cytosol] + H2O [cytosol] + Phosphatidylethanolamine (didodecanoyl, n-C12:0) [cytosol] => ADP [cytosol] + H+ [cytosol] + Phosphate [cytosol] + Phosphatidylethanolamine (didodecanoyl, n-C12:0) [periplasm] | several | - | NP_207873.1 or NP_207998.1 | -
PE140abcpp: Phosphatidylethanolamine transport via ABC system (n-C14:0, periplasm) | ATP [cytosol] + H2O [cytosol] + Phosphatidylethanolamine (ditetradecanoyl, n-C14:0) [cytosol] => ADP [cytosol] + H+ [cytosol] + Phosphate [cytosol] + Phosphatidylethanolamine (ditetradecanoyl, n-C14:0) [periplasm] | several | - | NP_207873.1 | -
PE160abcpp: Phosphatidylethanolamine transport via ABC system (n-C16:0, periplasm) | ATP [cytosol] + H2O [cytosol] + Phosphatidylethanolamine (dihexadecanoyl, n-C16:0) [cytosol] => ADP [cytosol] + H+ [cytosol] + Phosphate [cytosol] + Phosphatidylethanolamine (dihexadecanoyl, n-C16:0) [periplasm] | several | - | NP_207873.1 or NP_207998.1 | -
PE161abcpp: Phosphatidylethanolamine transport via ABC system (n-C16:1, periplasm) | ATP [cytosol] + H2O [cytosol] + Phosphatidylethanolamine (dihexadec-9enoyl, n-C16:1) [cytosol] => ADP [cytosol] + H+ [cytosol] + Phosphate [cytosol] + Phosphatidylethanolamine (dihexadec-9enoyl, n-C16:1) [periplasm] | several | - | NP_207873.1 or NP_207998.1 | -
PE180abcpp: Phosphatidylethanolamine transport via ABC system (n-C18:0, periplasm) | ATP [cytosol] + H2O [cytosol] + Phosphatidylethanolamine (dioctadecanoyl, n-C18:0) [cytosol] => ADP [cytosol] + H+ [cytosol] + Phosphate [cytosol] + Phosphatidylethanolamine (dioctadecanoyl, n-C18:0) [periplasm] | several | - | NP_207873.1 or NP_207998.1 | -
PE181abcpp: Phosphatidylethanolamine transport via ABC system (n-C18:1, periplasm) | ATP [cytosol] + H2O [cytosol] + Phosphatidylethanolamine (dioctadec-11-enoyl, n-C18:1) [cytosol] => ADP [cytosol] + H+ [cytosol] + Phosphate [cytosol] + Phosphatidylethanolamine (dioctadec-11-enoyl, n-C18:1) [periplasm] | several | - | NP_207873.1 or NP_207998.1 | -
PG120abcpp: Phosphatidylglycerol transport via ABC system (n-C12:0, periplasm) | ATP [cytosol] + H2O [cytosol] + Phosphatidylglycerol (didodecanoyl, n-C12:0) [cytosol] => ADP [cytosol] + H+ [cytosol] + Phosphate [cytosol] + Phosphatidylglycerol (didodecanoyl, n-C12:0) [periplasm] | several | - | NP_207873.1 | -
PG140abcpp: Phosphatidylglycerol transport via ABC system (n-C14:0, periplasm) | ATP [cytosol] + H2O [cytosol] + Phosphatidylglycerol (ditetradecanoyl, n-C14:0) [cytosol] => ADP [cytosol] + H+ [cytosol] + Phosphate [cytosol] + Phosphatidylglycerol (ditetradecanoyl, n-C14:0) [periplasm] | several | - | NP_207873.1 | -
PG141abcpp: Phosphatidylglycerol transport via ABC system (n-C14:1, periplasm) | ATP [cytosol] + H2O [cytosol] + Phosphatidylglycerol (ditetradec-7-enoyl, n-C14:1) [cytosol] => ADP [cytosol] + H+ [cytosol] + Phosphate [cytosol] + Phosphatidylglycerol (ditetradec-7-enoyl, n-C14:1) [periplasm] | several | - | NP_207873.1 | -
PG160abcpp: Phosphatidylglycerol transport via ABC system (n-C16:0, periplasm) | ATP [cytosol] + H2O [cytosol] + Phosphatidylglycerol (dihexadecanoyl, n-C16:0) [cytosol] => ADP [cytosol] + H+ [cytosol] + Phosphate [cytosol] + Phosphatidylglycerol (dihexadecanoyl, n-C16:0) [periplasm] | several | - | NP_207873.1 | -
PG161abcpp: Phosphatidylglycerol transport via ABC system (n-C16:1, periplasm) | ATP [cytosol] + H2O [cytosol] + Phosphatidylglycerol (dihexadec-9-enoyl, n-C16:1) [cytosol] => ADP [cytosol] + H+ [cytosol] + Phosphate [cytosol] + Phosphatidylglycerol (dihexadec-9-enoyl, n-C16:1) [periplasm] | several | - | NP_207873.1 | -
PG180abcpp: Phosphatidylglycerol transport via ABC system (n-C18:0, periplasm) | ATP [cytosol] + H2O [cytosol] + Phosphatidylglycerol (dioctadecanoyl, n-C18:0) [cytosol] => ADP [cytosol] + H+ [cytosol] + Phosphate [cytosol] + Phosphatidylglycerol (dioctadecanoyl, n-C18:0) [periplasm] | several | - | NP_207873.1 | -
PG181abcpp: Phosphatidylglycerol transport via ABC system (n-C18:1, periplasm) | ATP [cytosol] + H2O [cytosol] + Phosphatidylglycerol (dioctadec-11-enoyl, n-C18:1) [cytosol] => ADP [cytosol] + H+ [cytosol] + Phosphate [cytosol] + Phosphatidylglycerol (dioctadec-11-enoyl, n-C18:1) [periplasm] | several | - | NP_207873.1 | -
PHEMEabcpp: Protoheme transport via ABC system (periplasm) | ATP [cytosol] + H2O [cytosol] + Protoheme [cytosol] => ADP [cytosol] + H+ [cytosol] + Phosphate [cytosol] + Protoheme [periplasm] | several | 3.6.3.41 | NP_207079.1 and NP_208341.2 and NP_208342.1 | -
PPAt4pp: Na+/Propionate symporter (periplasm) | Sodium [periplasm] + Propionate (n-C3:0) [periplasm] => Sodium [cytosol] + Propionate (n-C3:0) [cytosol] | several | - | - | -
PROGLYabcpp: L-Prolinylglycine (Pro-Gly) transport via ABC system (periplasm) | ATP [cytosol] + H2O [cytosol] + L-Prolinylglycine [periplasm] => ADP [cytosol] + H+ [cytosol] + Phosphate [cytosol] + L-Prolinylglycine [cytosol] | several | - | NP_207096.1 and NP_207097.1 and NP_207098.1 and NP_207099.1 and NP_207100.1 | -
PTRCabcpp: Putrescine transport via ABC system (periplasm) | ATP [cytosol] + H2O [cytosol] + Putrescine [periplasm] => ADP [cytosol] + H+ [cytosol] + Phosphate [cytosol] + Putrescine [cytosol] | several | 3.6.3.31 | NP_207273.1 | -
SALCHS4abcpp: Salmochelin S4 transport via ABC system periplasm | ATP [cytosol] + H2O [cytosol] + Salmochelin-S4 [cytosol] => ADP [cytosol] + H+ [cytosol] + Phosphate [cytosol] + Salmochelin-S4 [periplasm] | several | - | NP_207998.1 | -
UHBZ1t_pp: UHBZ1t LPAREN pp RPAREN | H+ [periplasm] + 4-Hydroxybenzoate [periplasm] <=> 4-Hydroxybenzoate [cytosol] + H+ [cytosol] | several | - | - | -
ARBt2rpp: L-arabinose transport via proton symport (periplasm) | L-Arabinose [periplasm] + H+ [periplasm] <=> L-Arabinose [cytosol] + H+ [cytosol] | several | - | - | -
ARBt3ipp: L-arabinose transport via proton antiport (periplasm) | L-Arabinose [cytosol] + H+ [periplasm] => H+ [cytosol] + L-Arabinose [periplasm] | several | - | NP_207976.1 | -
DARBt2rpp: D-arabinose transport via proton symport (periplasm) | H+ [periplasm] + D Arabinose [periplasm] => H+ [cytosol] + D Arabinose [cytosol] | several | - | - | -
DARBt3ipp: D-arabinose transport via proton antiport (periplasm) | H+ [periplasm] + D Arabinose [cytosol] => H+ [cytosol] + D Arabinose [periplasm] | several | - | NP_207976.1 | -
GTHRDabc2pp: Glutathione export via ABC system (cytoplasm to periplasm) | ATP [cytosol] + Reduced glutathione [cytosol] + H2O [cytosol] => ADP [cytosol] + H+ [cytosol] + Phosphate [cytosol] + Reduced glutathione [periplasm] | several | - | NP_207998.1 | -
GTHRDabcpp: Reduced glutathione via ABC system (periplasm) | ATP [cytosol] + H2O [cytosol] + Reduced glutathione [periplasm] => ADP [cytosol] + Reduced glutathione [cytosol] + H+ [cytosol] + Phosphate [cytosol] | several | - | - | -
LCTSt3ipp: Lactose transport via proton aniport (periplasm) | Lactose [cytosol] + H+ [periplasm] => H+ [cytosol] + Lactose [periplasm] | several | - | NP_207976.1 | -
LCTStpp: Lactose transport via proton symport (periplasm) | H+ [periplasm] + Lactose [periplasm] <=> H+ [cytosol] + Lactose [cytosol] | several | - | - | -
MELIBt2pp: Melibiose transport in via symport (periplasm) | H+ [periplasm] + Melibiose [periplasm] => H+ [cytosol] + Melibiose [cytosol] | several | - | - | -
MELIBt3ipp: Melibiose transport in via antiport (periplasm) | Melibiose [cytosol] + H+ [periplasm] => H+ [cytosol] + Melibiose [periplasm] | several | - | NP_207976.1 | -